One subsystem of EMBL GEMs Citrobacter freundii CFNIH1, a genome-scale metabolic model of Citrobacter freundii CFNIH1: 25 reactions and 43 genes.
The model file names no subsystems; reactions are grouped by the subsystem or pathway that their identifiers have in BiGG, VMH, KEGG or MetaCyc, so a group may be only a fragment of its pathway.

1. Alcohol dehydrogenase (ethanol, NADP), EC 1.1.1.1, 1.1.1.184, 1.1.1.2
   Ethanol + NADP+ <-> Acetaldehyde + H+ + NADPH  (cytosol)
   Genes: WP_038636806.1 or WP_038640437.1 or WP_038640844.1

2. Enolase, EC 4.2.1.11
   D-Glycerate 2-phosphate <-> H2O + Phosphoenolpyruvate  (cytosol)
   Genes: eno

3. Pyruvate kinase, EC 2.7.1.40
   ADP + H+ + Phosphoenolpyruvate -> ATP + Pyruvate  (cytosol)
   Genes: WP_006684766.1 or WP_038639753.1 or WP_038641420.1

4. Pyruvate dehydrogenase, EC 2.3.1.12
   CoA + NAD+ + Pyruvate -> Acetyl-CoA + CO2 + NADH  (cytosol)
   Genes: lpdA and WP_038637266.1 and WP_038637268.1

5. Phosphoenolpyruvate synthase, EC 2.7.9.2
   ATP + H2O + Pyruvate -> AMP + 2 H+ + Phosphoenolpyruvate + Phosphate  (cytosol)
   Genes: WP_038640216.1

6. Glucose-1-phosphatase, EC 3.1.3.10
   D-Glucose 1-phosphate + H2O -> D-Glucose + Phosphate  (periplasm)
   Genes: WP_038639533.1

7. Glucose 6 phosphate isomerase, EC 5.3.1.9
   Beta D glucose 6 phosphate <-> D-Fructose 6-phosphate  (cytosol)

8. Fructose 6-phosphate aldolase, EC 4.1.2
   D-Fructose 6-phosphate <-> Dihydroxyacetone + Glyceraldehyde 3-phosphate  (cytosol)
   Genes: WP_038639157.1

9. Fructose-bisphosphate aldolase, EC 4.1.2.13
   D-Fructose 1,6-bisphosphate <-> Dihydroxyacetone phosphate + Glyceraldehyde 3-phosphate  (cytosol)
   Genes: WP_006687642.1 or WP_038633542.1 or WP_038636338.1 or WP_038640077.1 or WP_038641899.1

10. Triose-phosphate isomerase, EC 5.3.1.1
   Dihydroxyacetone phosphate <-> Glyceraldehyde 3-phosphate  (cytosol)
   Genes: WP_038635981.1

11. Glyceraldehyde-3-phosphate dehydrogenase, EC 1.2.1.59
   Glyceraldehyde 3-phosphate + NAD+ + Phosphate <-> 3-Phospho-D-glyceroyl phosphate + H+ + NADH  (cytosol)
   Genes: gapA or WP_038640799.1

12. Phosphoglycerate kinase, EC 2.7.2.3
   3-Phospho-D-glycerate + ATP <-> 3-Phospho-D-glyceroyl phosphate + ADP  (cytosol)
   Genes: WP_038633545.1

13. Phosphofructokinase, EC 2.7.1.11
   ATP + D-Fructose 6-phosphate -> ADP + D-Fructose 1,6-bisphosphate + H+  (cytosol)
   Genes: WP_006686196.1 or WP_038640174.1

14. Fructose-bisphosphatase, EC 3.1.3.11
   D-Fructose 1,6-bisphosphate + H2O -> D-Fructose 6-phosphate + Phosphate  (cytosol)
   Genes: WP_032940279.1 or WP_038633557.1 or WP_038635990.1

15. Glucose-6-phosphate isomerase, EC 5.3.1.9
   D-Glucose 6-phosphate <-> D-Fructose 6-phosphate  (cytosol)
   Genes: WP_038636227.1

16. Phosphoglycerate mutase, EC 5.4.2.12
   D-Glycerate 2-phosphate <-> 3-Phospho-D-glycerate  (cytosol)
   Genes: WP_038633449.1 or WP_038635319.1 or WP_038637028.1 or WP_038638971.1

17. Glucose-1-phosphatase, EC 3.1.3.10
   D-Glucose 1-phosphate + H2O -> D-Glucose + Phosphate  (cytosol)
   Genes: WP_038639533.1

18. Hexokinase (D-glucose:ATP), EC 2.7.1.2
   ATP + D-Glucose -> ADP + D-Glucose 6-phosphate + H+  (cytosol)
   Genes: WP_038638799.1 or WP_038640497.1 or WP_038642435.1

19. Glucose-6-phosphate phosphatase, EC 3.1.3.9
   D-Glucose 6-phosphate + H2O -> D-Glucose + Phosphate  (cytosol)
   Genes: WP_038639148.1

20. 1,4-alpha-glucan branching enzyme (glycogen -> bglycogen), EC 2.4.1.18
   Glycogen -> Branching glycogen  (cytosol)
   Genes: WP_038634934.1

21. Glycogen phosphorylase, EC 2.4.1.1
   Branching glycogen + Phosphate -> D-Glucose 1-phosphate  (cytosol)
   Genes: WP_038634907.1 or WP_038634923.1

22. Glucose-1-phosphate adenylyltransferase, EC 2.7.7.27
   ATP + D-Glucose 1-phosphate + H+ -> ADPglucose + Diphosphate  (cytosol)
   Genes: WP_006687433.1

23. Glycogen synthase (ADPGlc), EC 2.4.1.21
   ADPglucose -> ADP + Glycogen + H+  (cytosol)
   Genes: WP_038634926.1 or WP_038641747.1

24. Glycogen phosphorylase
   Glycogen + Phosphate -> D-Glucose 1-phosphate  (cytosol)
   Genes: WP_038634907.1 or WP_038634923.1

25. Glycogen debranching enzyme (bglycogen -> glycogen), EC 2.4.1.18
   Branching glycogen -> Glycogen  (cytosol)
   Genes: WP_038634931.1

Subsystem: Glycolysis / Gluconeogenesis